One subsystem of 887899.3 (emmamglass/ProbioticsAndWomensHealth), a genome-scale metabolic model of Mobiluncus holmesii ATCC 35242: 9 reactions and 13 genes.
The model file names no subsystems; reactions are grouped by the subsystem or pathway that their identifiers have in BiGG, VMH, KEGG or MetaCyc, so a group may be only a fragment of its pathway.
The model names genes by KEGG entries, such as mcu:HMPREF0573_10699. These are probably homologs, not this organism's own genes.

1. 2-Aminoadipic Aminotransferase, EC 2.6.1.39
   L-2-Aminoadipate + 2-Oxoglutarate ⇌ 2-Oxoadipate + L-Glutamate  (cytosol)
   Genes: mcu:HMPREF0573_10699 or dml:Dmul_28110 or ctm:Cabther_A1999

2. N-Succinyl-L-2,6-Diaminoheptanedioate:2-Oxoglutarate Amino-Transferase, EC 2.6.1.17
   N-Succinyl-L-2,6-diaminopimelate + 2-Oxoglutarate ⇌ L-Glutamate + N-Succinyl-L-2-amino-6-oxopimelate  (cytosol)
   Genes: mcu:HMPREF0573_10024

3. Succinyl-Coa:2,3,4,5-Tetrahydropyridine-2,6-Dicarboxylate N-Succinyltransferase, EC 2.3.1.117
   Succinyl-CoA + tetrahydrodipicolinate + H2O ⇌ N-Succinyl-L-2-amino-6-oxopimelate + CoA  (cytosol)
   Genes: mcu:HMPREF0573_10957

4. N-Succinyl-LL-2,6-diaminoheptanedioate amidohydrolase, EC 3.5.1.18
   N-Succinyl-L-2,6-diaminopimelate + H2O ⇌ LL-2,6-Diaminopimelate + Succinate  (cytosol)
   Genes: sds:SDEG_0384

5. LL-2,6-Diaminoheptanedioate 2-epimerase, EC 5.1.1.7
   LL-2,6-Diaminopimelate ⇌ meso-2,6-Diaminopimelate  (cytosol)

6. Udp-N-Acetylmuramoyl-L-Alanyl-D-Glutamate:(L)-Meso-2,6-Diaminoheptanedioate Gamma-Ligase (Adp-Forming), EC 6.3.2.13
   meso-2,6-Diaminopimelate + UDP-N-acetylmuramoyl-L-alanyl-D-glutamate + ATP → UDP-N-acetylmuramoyl-L-alanyl-D-gamma-glutamyl-meso-2-6-diaminopimelate + ADP + Phosphate + H+  (cytosol)
   Genes: smur:BWP33_05770 or mcu:HMPREF0573_11577

7. UDP-N-acetylmuramoyl-L-alanyl-D-glutamyl-meso-2,6-diaminopimeloyl-D-alanyl-D-alanine synthetase, EC 6.3.2.10, 6.3.2.15
   Ala-Ala + ATP + UDP-N-acetylmuramoyl-L-alanyl-D-gamma-glutamyl-meso-2-6-diaminopimelate ⇌ ADP + Phosphate + H+ + UDP-N-acetylmuramoyl-L-alanyl-D-glutamyl-6-carboxy-L-lysyl-D-alanyl- D-alanine  (cytosol)
   Genes: mcu:HMPREF0573_11578 or dsf:UWK_01734 or hmo:HM1_1592 or kim:G3T16_04170

8. meso-2,6-diaminoheptanedioate:NADP+ oxidoreductase (deaminating), EC 1.4.1.16
   H2O + NADP + meso-2,6-Diaminopimelate ⇌ L-2-Amino-6-oxopimelate + NADPH + NH3 + H+  (cytosol)
   Genes: mcu:HMPREF0573_10717

9. Meso-2,6-Diaminoheptanedioate Carboxy-Lyase (L-Lysine-Forming), EC 4.1.1.20
   meso-2,6-Diaminopimelate + H+ → L-Lysine + CO2  (cytosol)

Genes: mcu:HMPREF0573_10699, dml:Dmul_28110, ctm:Cabther_A1999, mcu:HMPREF0573_10957, smur:BWP33_05770, mcu:HMPREF0573_11577, mcu:HMPREF0573_11578, dsf:UWK_01734, hmo:HM1_1592, kim:G3T16_04170, mcu:HMPREF0573_10024, mcu:HMPREF0573_10717, sds:SDEG_0384

Subsystem: Lysine biosynthesis